Pathway: Thiamine metabolism - Streptomyces sp. Mg1
KEGG pathway strm00730
Organism: Streptomyces sp. Mg1 (Prokaryotes > Bacteria > Actinomycetota > Streptomyces)
Projected from a reference pathway through KEGG orthologs, so not all of it need apply to this organism.
Class: Metabolism > Metabolism of cofactors and vitamins

## Thiamine biosynthesis, prokaryotes, AIR (+ DXP/glycine) => TMP/TPP (module M00895, partly present)
1. Sulfur-carrier protein => Adenylyl-[sulfur-carrier protein]. Reaction R07459. No gene is listed for this step.
2. Adenylyl-[sulfur-carrier protein] => Thiocarboxy-[sulfur-carrier protein]. Reaction R07461. No gene is listed for this step.
3. New starting compound: Glycine => Iminoglycine. Glycine + Oxygen <=> Iminoglycine + Hydrogen peroxide (R07463, EC 1.4.3.19). Catalysed by glycine oxidase: M444_10795.
4. 1-Deoxy-D-xylulose 5-phosphate + Iminoglycine + Thiocarboxy-[sulfur-carrier protein] => 2-[(2R,5Z)-2-Carboxy-4-methylthiazol-5(2H)-ylidene]ethyl phosphate. 1-Deoxy-D-xylulose 5-phosphate + Iminoglycine + Thiocarboxy-[sulfur-carrier protein] <=> 2-[(2R,5Z)-2-Carboxy-4-methylthiazol-5(2H)-ylidene]ethyl phosphate + Sulfur-carrier protein + 2 H2O (R10247, EC 2.8.1.10). Catalysed by thiazole synthase: M444_10805.
5. 2-[(2R,5Z)-2-Carboxy-4-methylthiazol-5(2H)-ylidene]ethyl phosphate => 2-(2-Carboxy-4-methylthiazol-5-yl)ethyl phosphate. Reaction R09977. No gene is listed for this step.
6. New starting compound: Aminoimidazole ribotide => 4-Amino-2-methyl-5-(phosphooxymethyl)pyrimidine. Aminoimidazole ribotide + S-Adenosyl-L-methionine <=> 4-Amino-2-methyl-5-(phosphooxymethyl)pyrimidine + 5'-Deoxyadenosine + L-Methionine + Formate + CO (R03472, EC 4.1.99.17). Catalysed by phosphomethylpyrimidine synthase: M444_17570.
7. 4-Amino-2-methyl-5-(phosphooxymethyl)pyrimidine => 4-Amino-5-hydroxymethyl-2-methylpyrimidine diphosphate. ATP + 4-Amino-2-methyl-5-(phosphooxymethyl)pyrimidine <=> ADP + 4-Amino-5-hydroxymethyl-2-methylpyrimidine diphosphate (R04509, EC 2.7.4.7). Catalysed by hydroxymethylpyrimidine/phosphomethylpyrimidine kinase: M444_24570.
8. 4-Amino-5-hydroxymethyl-2-methylpyrimidine diphosphate + 2-(2-Carboxy-4-methylthiazol-5-yl)ethyl phosphate => Thiamin monophosphate. 4-Amino-5-hydroxymethyl-2-methylpyrimidine diphosphate + 2-(2-Carboxy-4-methylthiazol-5-yl)ethyl phosphate <=> Thiamin monophosphate + Diphosphate + CO2 (R10712, EC 2.5.1.3). Catalysed by thiamine-phosphate pyrophosphorylase: M444_10780.
9. Thiamin monophosphate => Thiamin diphosphate. ATP + Thiamin monophosphate <=> ADP + Thiamin diphosphate (R00617, EC 2.7.4.16). Catalysed by thiamine-monophosphate kinase: M444_24565.

## Thiamine salvage pathway, HMP/HET => TMP (module M00899, partly present)
1. 5-(2-Hydroxyethyl)-4-methylthiazole => 4-Methyl-5-(2-phosphooxyethyl)thiazole. Reaction R04448. No gene is listed for this step.
2. New starting compound: 4-Amino-5-hydroxymethyl-2-methylpyrimidine => 4-Amino-2-methyl-5-(phosphooxymethyl)pyrimidine. ATP + 4-Amino-5-hydroxymethyl-2-methylpyrimidine <=> ADP + 4-Amino-2-methyl-5-(phosphooxymethyl)pyrimidine (R03471, EC 2.7.1.49). Catalysed by hydroxymethylpyrimidine/phosphomethylpyrimidine kinase: M444_24570.
3. 4-Amino-2-methyl-5-(phosphooxymethyl)pyrimidine => 4-Amino-5-hydroxymethyl-2-methylpyrimidine diphosphate. Reaction R04509 (M444_24570), as in step 7 of module M00895.
4. 4-Amino-5-hydroxymethyl-2-methylpyrimidine diphosphate + 4-Methyl-5-(2-phosphooxyethyl)thiazole => Thiamin monophosphate. 4-Amino-5-hydroxymethyl-2-methylpyrimidine diphosphate + 4-Methyl-5-(2-phosphooxyethyl)thiazole <=> Diphosphate + Thiamin monophosphate (R03223, EC 2.5.1.3). Catalysed by thiamine-phosphate pyrophosphorylase: M444_10780.

## Further reactions
* Thiamin monophosphate => Thiamine. Thiamin monophosphate + H2O <=> Thiamine + Orthophosphate (R02135, EC 3.1.3.100). Catalysed by ribosome biogenesis GTPase / thiamine phosphate phosphatase: M444_22875, M444_26825, M444_37590.
* Thiamin diphosphate => Thiamin monophosphate. Thiamin diphosphate + H2O <=> Thiamin monophosphate + Orthophosphate (R00615, EC 3.6.1.-). Catalysed by ribosome biogenesis GTPase / thiamine phosphate phosphatase: M444_22875, M444_26825, M444_37590.
* Thiamin diphosphate => Thiamin triphosphate. Thiamin diphosphate + ADP <=> Thiamin triphosphate + AMP (R11319, EC 2.7.4.3). Catalysed by adenylate kinase: M444_20805.
* D-Glyceraldehyde 3-phosphate + Pyruvate => 1-Deoxy-D-xylulose 5-phosphate. Pyruvate + D-Glyceraldehyde 3-phosphate <=> 1-Deoxy-D-xylulose 5-phosphate + CO2 (R05636, EC 2.2.1.7). Catalysed by 1-deoxy-D-xylulose-5-phosphate synthase: M444_26450.
* [Enzyme]-cysteine + L-Cysteine => [Enzyme]-S-sulfanylcysteine. [Enzyme]-cysteine + L-Cysteine <=> [Enzyme]-S-sulfanylcysteine + L-Alanine (R07460, EC 2.8.1.7). Catalysed by cysteine desulfurase: M444_11025, M444_24125, M444_37325.

## Compounds on the reference map, across all species
NAD+; Pyridoxal phosphate; Pyruvate; Glycine; Thiamin diphosphate; L-Tyrosine; L-Cysteine; D-Glyceraldehyde 3-phosphate; Thiamine; Thiamin monophosphate; 4-Amino-5-hydroxymethyl-2-methylpyrimidine; Thiamine acetic acid; Thiamin triphosphate; Aminoimidazole ribotide; 5-(2-Hydroxyethyl)-4-methylthiazole; 4-Methyl-5-(2-phosphooxyethyl)thiazole; 4-Amino-2-methyl-5-(phosphooxymethyl)pyrimidine; 4-Amino-5-hydroxymethyl-2-methylpyrimidine diphosphate; Thiamine aldehyde; 1-Deoxy-D-xylulose 5-phosphate; Iminoglycine; Sulfur-carrier protein; [Enzyme]-cysteine; [Enzyme]-S-sulfanylcysteine; Adenylyl-[sulfur-carrier protein]; Thiocarboxy-[sulfur-carrier protein]; N-Formyl-4-amino-5-aminomethyl-2-methylpyrimidine; 2-[(2R,5Z)-2-Carboxy-4-methylthiazol-5(2H)-ylidene]ethyl phosphate; 2-(2-Carboxy-4-methylthiazol-5-yl)ethyl phosphate; 4-Amino-5-aminomethyl-2-methylpyrimidine; ADP-5-ethyl-4-methylthiazole-2-carboxylate

## Related pathways
* Glycolysis / Gluconeogenesis; Purine metabolism; Glycine, serine and threonine metabolism; Cysteine and methionine metabolism; Phenylalanine, tyrosine and tryptophan biosynthesis; Vitamin B6 metabolism
